De Novo Triacylglycerol Biosynthesis TG(21:0/i-13:0/14:0) (SMP0160947)

Organism: Bos taurus
Category: Metabolite Pathway / Metabolic
Propagated by homology from SMP0035695

Description:
A triglyceride (TG, triacylglycerol, TAG, or triacylglyceride) is an ester derived from glycerol and three fatty acids. Triglycerides are the main constituents of body fat in humans and other animals, as well as vegetable fat. They are also present in the blood to enable the bidirectional transference of adipose fat and blood glucose from the liver, and are a major component of human skin oils. (Wikipedia) De novo biosynthesis of triglycerides is also known as the phosphatidic acid pathway, and it is mainly associated with the liver and adipose tissue. All membrane-localized enzymes are coloured dark green in the image. First, dihydroxyacetone phosphate (or glycerone phosphate) from glycolysis is used by the cytosolic enzyme glycerol-3-phosphate dehydrogenase [NAD(+)] to synthesize sn-glycerol 3-phosphate. Second, the mitochondrial outer membrane enzyme glycerol-3-phosphate acyltransferase esterifies an acyl-group to the sn-1 position of sn-glycerol 3-phosphate to form 1-acyl-sn-glycerol 3-phosphate (lysophosphatidic acid or LPA). The next three steps are localized to the endoplasmic reticulum membrane. The enzyme 1-acyl-sn-glycerol-3-phosphate acyltransferase converts LPA into phosphatidic acid (1,2-diacyl-sn-glycerol 3-phosphate) by esterifying an acyl-group to the sn-2 position of the glycerol backbone. Next, magnesium-dependent phosphatidate phosphatase catalyzes the conversion of phosphatidic acid into diacylglycerol. Last, the enzyme diacylglycerol O-acyltransferase synthesizes triacylglycerol from diacylglycerol and a fatty acyl-CoA.

Proteins:
Glycerol-3-phosphate dehydrogenase [NAD(+)], cytoplasmic (GPD1, Q5EA88)

Metabolites:
Coenzyme A; DG(21:0/i-13:0/0:0); Dihydroxyacetone phosphate; Glycerol 3-phosphate; Heneicosanoyl-CoA; Hydrogen Ion; Isotridecanoyl-CoA; LysoPA(21:0/0:0); NAD; NADH; PA(21:0/i-13:0); Phosphate; Tetradecanoyl-CoA ; TG(21:0/i-13:0/14:0); Water

Reactions among these elements:
1. Dihydroxyacetone phosphate + NADH => Glycerol 3-phosphate + NAD; catalysed by Glycerol-3-phosphate dehydrogenase [NAD(+)], cytoplasmic (GPD1)
2. Heneicosanoyl-CoA + Glycerol 3-phosphate => Coenzyme A + LysoPA(21:0/0:0); catalysed by Glycerol-3-phosphate acyltransferase (GNPAT)
3. LysoPA(21:0/0:0) + Isotridecanoyl-CoA => Coenzyme A + PA(21:0/i-13:0); catalysed by 1-Acyl-sn-glycerol-3-phosphate acyltransferase (AGPAT1)
4. PA(21:0/i-13:0) + Water => DG(21:0/i-13:0/0:0) + Phosphate; catalysed by Phosphatidate phosphatase
5. DG(21:0/i-13:0/0:0) + Tetradecanoyl-CoA  => TG(21:0/i-13:0/14:0) + Coenzyme A; catalysed by Diacylglycerol O-acyltransferase

References:
PMID 16305752, PMID 16276094, PMID 11860120, PMID 19393038, PMID 11827942, PMID 12077321